One subsystem of Lactobacillus paracasei subsp. paracasei Lpp71 (Tjmoutinho/Lactobacillus), a genome-scale metabolic model of Lacticaseibacillus paracasei subsp. paracasei Lpp71: 5 reactions and 4 genes.
The model file names no subsystems; reactions are grouped by the subsystem or pathway that their identifiers have in BiGG, VMH, KEGG or MetaCyc, so a group may be only a fragment of its pathway.

- NAD + Glycine + Tetrahydrofolate <-> NADH + CO2 + NH3 + 5-10-Methylenetetrahydrofolate in the cytosol. glycine synthase (EC 1.4.4.2, 1.8.1.4, 2.1.2.10), encoded by 1256207_._3_._peg_._822.
- H+ + Hydroxypyruvate <-> CO2 + Glycolaldehyde in the cytosol. hydroxypyruvate carboxy-lyase (glycolaldehyde-forming) (EC 4.1.1.40), encoded by 1256207_._3_._peg_._650.
- H2O + NAD + Glycolaldehyde -> NADH + 2 H+ + Glycolate in the cytosol. glycolaldehyde:NAD+ oxidoreductase (EC 1.2.1.21), encoded by 1256207_._3_._peg_._119.
- NADP + Glycolate <-> NADPH + Glyoxalate + H+ in the cytosol. Glycolate:NADP+ oxidoreductase (EC 1.1.1.26, 1.1.1.79), encoded by 1256207_._3_._peg_._1156 and 1256207_._3_._peg_._1156.
- NAD + Glycolate <-> NADH + Glyoxalate + H+ in the cytosol. Glycolate:NAD+ oxidoreductase (EC 1.1.1.26, 1.1.1.29, 1.1.99.14), encoded by (1256207_._3_._peg_._1156 and 1256207_._3_._peg_._1156) or 1256207_._3_._peg_._1156.

Subsystem: Glyoxylate and dicarboxylate metabolism